A KEGG organism pathway
Organism: Escherichia coli O127:H6 E2348/69 (EPEC) (Prokaryotes > Bacteria > Enterobacteria > Escherichia)
Projected from a reference pathway through KEGG orthologs, so not all of it need apply to this organism.

Reaction sequence 1 (genes listed for only part of it):
1) D-Glucose 1-phosphate => dTDP-glucose. dTTP + D-Glucose 1-phosphate <=> Diphosphate + dTDP-glucose (R02328, EC 2.7.7.24). Catalysed by glucose-1-phosphate thymidylyltransferase: rffH (E2348C_4090).
2) dTDP-glucose => dTDP-4-oxo-6-deoxy-D-glucose. dTDP-glucose <=> dTDP-4-oxo-6-deoxy-D-glucose + H2O (R06513, EC 4.2.1.46). Catalysed by dTDP-glucose 4,6-dehydratase: rffG (E2348C_4089).
3) dTDP-4-oxo-6-deoxy-D-glucose => dTDP-4-dehydro-beta-L-rhamnose. Reaction R06514. No gene is listed for this step.
4) dTDP-4-dehydro-beta-L-rhamnose => dTDP-L-rhamnose. Reaction R02777. No gene is listed for this step.

Further reactions:
D-Glucose 1-phosphate <=> D-Glucose 6-phosphate (R08639, EC 5.4.2.2). Catalysed by phosphoglucomutase: pgm (E2348C_0580).
1D-myo-Inositol 3-phosphate => myo-Inositol. 1D-myo-Inositol 3-phosphate + H2O <=> myo-Inositol + Orthophosphate (R01187, EC 3.1.3.25). Catalysed by myo-inositol-1(or 4)-monophosphatase: suhB (E2348C_2816).
D-Glucose => D-Glucose 6-phosphate. ATP + D-Glucose <=> ADP + D-Glucose 6-phosphate (R00299, EC 2.7.1.2). Catalysed by glucokinase: glk (E2348C_2581).

Name of this pathway: Streptomycin biosynthesis - Escherichia coli O127:H6 E2348/69 (EPEC)
KEGG pathway ecg00521
Class: Metabolism > Biosynthesis of other secondary metabolites

Streptomycin is an aminocyclitol-aminoglycoside antibiotic produced by Streptomyces griseus. Streptomycin consists of aminocyclitol (streptidine), 6-deoxyhexose (streptose), and N-methyl-L-glucosamine moieties, which are formed by independent biosynthetic pathways. All of the moieties are derived from D-glucose. The streptidine moiety is synthesized via myo-inositol, which is then oxidized at C-1 and transaminated to give scyllo-inosamine. After phosphorylation, the compound is transamidinated by arginine. The same procedure is repeated at the C-3 position. The streptose moiety is made from D-glucose via a dTDP-glucose pathway. The exact biosynthetic route for the N-methyl-L-glucosamine moiety is unknown, though the biosynthetic gene cluster have been proposed.
